Folate metabolism in Clostridium perfringens ATCC 13124
Subsystem of AGORA2 Clostridium perfringens ATCC 13124, a genome-scale metabolic model of Clostridium perfringens ATCC 13124, version 2.01. It holds 32 reactions and 24 genes.

- chorismate + L-glutamine => 4-amino-4-deoxychorismate + L-glutamate in the cytosol. 4-amino-4-deoxychorismate synthase (EC 2.6.1.85), encoded by 195103.1.1227_21.peg or 195103.1.1228_22.peg.
- 4-amino-4-deoxychorismate => 4-Aminobenzoate + H+ + Pyruvate in the cytosol. 4-aminobenzoate synthase (EC 4.1.3.38), encoded by 195103.1.1229.peg.
- 2-Amino-4-hydroxy-6-hydroxymethyl-7,8-dihydropteridine + 4-Aminobenzoate => Dihydropteroate + H2O in the cytosol. dihydropteroate synthase (EC 2.5.1.15), encoded by g.203.peg.406.
- ATP + Dihydropteroate + L-glutamate => ADP + 7,8-Dihydrofolate + H+ + phosphate in the cytosol. dihydrofolate synthase (EC 6.3.2.12), encoded by 195103.1.2114_11_19.peg.
- 7,8-Dihydrofolate + NADP+ <=> Folate + NADPH in the cytosol. dihydrofolate reductase (EC 1.5.1.3), encoded by g.203.peg.2077.
- 7,8-Dihydrofolate + H+ + NADPH <=> NADP+ + 5,6,7,8-Tetrahydrofolate in the cytosol. Dihydrofolate Reductase (EC 1.5.1.3), encoded by 195103.1.1232_16.peg or 195103.1.42_12.peg.
- ATP + 4 L-glutamate + 5,6,7,8-Tetrahydrofolate => pentaglutamyl folate (THF) + ADP + 3 H2O + H+ + phosphate in the cytosol. Folylpolyglutamate Synthetase (EC 6.3.2.17), encoded by 195103.9.peg.2113.
- ATP + L-glutamate + 5,6,7,8-Tetrahydrofolate => ADP + H+ + phosphate + Tetrahydrofolyl-[Glu](2) in the cytosol. TetrahydrofolateL-glutamate gamma-ligase (ADP-forming) (EC 6.3.2.17), encoded by 195103.1.2114_11_19.peg.
- ATP + Formate + 5,6,7,8-Tetrahydrofolate => 10-Formyltetrahydrofolate + ADP + phosphate in the cytosol. Formate-Tetrahydrofolate Ligase (EC 6.3.2.17), encoded by g.203.peg.1854.
- 10-Formyltetrahydrofolate + ATP + 4 L-glutamate => 10-formyltetrahydrofolate-[Glu](5) + ADP + 3 H2O + H+ + phosphate in the cytosol. Folylpolyglutamate Synthetase (10Fthf) (EC 6.3.2.17), encoded by g.203.peg.1013 and g.203.peg.1013.
- H2O + 5,10-Methenyltetrahydrofolate <=> 10-Formyltetrahydrofolate + H+ in the cytosol. Methenyltetrahydrofolate Cyclohydrolase (EC 3.5.4.9), encoded by g.203.peg.1854 or (g.203.peg.1530 and g.203.peg.1530).
- 5-Formiminotetrahydrofolate + L-glutamate <=> N-Formimidoyl-L-glutamate + H+ + 5,6,7,8-Tetrahydrofolate in the cytosol. Glutamate formiminotransferase (EC 2.1.2.5) @ Glutamate formyltransferase, encoded by g.203.peg.2275 or g.203.peg.1607.
- Glycine + NAD+ + 5,6,7,8-Tetrahydrofolate => CO2 + 5,10-Methylenetetrahydrofolate + NADH + Ammonium in the cytosol. Glycine Cleavage System (EC 2.1.2.10), encoded by g.203.peg.2558.
- 5,10-Methylenetetrahydrofolate + NADP+ <=> 5,10-Methenyltetrahydrofolate + NADPH in the cytosol. Methylenetetrahydrofolate Dehydrogenase (NADP) (EC 1.5.1.5), encoded by g.203.peg.1530 and g.203.peg.1530.
- 5-formyltetrahydrofolate(2-) + H+ <=> H2O + 5,10-Methenyltetrahydrofolate in the cytosol. aminomethyltransferase, encoded by g.203.peg.2558.
- 5-Formiminotetrahydrofolate + 2 H+ <=> 5,10-Methenyltetrahydrofolate + Ammonium in the cytosol. Formiminotetrahydrofolate Cyclodeaminase (Ec 4.3.1.4) (EC 3.2.1.18), encoded by g.203.peg.1024.
- 5-Methyltetrahydrofolate + NAD+ <=> 2 H+ + 5,10-Methylenetetrahydrofolate + NADH in the cytosol. 5-Methyltetrahydrofolate:NAD+ Oxidoreductase / Ec:1.5.1.20, no gene assigned.
- 4-Aminobenzoate + 6-hydroxymethyl-dihydropterin pyrophosphate => Dihydropteroate + Diphosphate in the cytosol. dihydropteroate synthase (EC 2.5.1.15), encoded by 195103.9.peg.1229.
- 2-Amino-4-hydroxy-6-hydroxymethyl-7,8-dihydropteridine diphosphate + 4-Aminobenzoate => Dihydropteroate + Diphosphate in the cytosol. dihydropteroate synthase (EC 2.5.1.15), encoded by 195103.1.1232_16.peg.
- 7,8-dihydroneopterin 3-triphosphate(4-) + 3 H2O => Dihydroneopterin + 2 H+ + 3 phosphate in the cytosol. alkaline phosphatase (Dihydroneopterin) (EC 3.1.3.1), encoded by g.203.peg.189.
- Dihydroneopterin => 2-Amino-4-hydroxy-6-hydroxymethyl-7,8-dihydropteridine + glycolaldehyde in the cytosol. dihydroneopterin aldolase (EC 4.1.2.25), encoded by 195103.1.1233_7.peg.
- 2-Amino-4-hydroxy-6-hydroxymethyl-7,8-dihydropteridine + ATP => 2-Amino-4-hydroxy-6-hydroxymethyl-7,8-dihydropteridine diphosphate + AMP + H+ in the cytosol. 2-amino-4-hydroxy-6-hydroxymethyldihydropteridine diphosphokinase (EC 2.7.6.3), encoded by 195103.1.1233_7.peg.
- Dihydroneopterin => 6-hydroxymethyl dihydropterin + glycolaldehyde in the cytosol. dihydroneopterin aldolase (EC 4.1.2.25), encoded by 195103.9.peg.1230.
- 6-hydroxymethyl dihydropterin + ATP => 6-hydroxymethyl-dihydropterin pyrophosphate + AMP + H+ in the cytosol. 6-hydroxymethyl-dihydropterin pyrophosphokinase (EC 2.7.6.3), encoded by 195103.9.peg.1230.
- meso-2,6-Diaminoheptanedioate + H2O + NADP+ <=> H+ + L-2-Amino-6-oxopimelate + NADPH + Ammonium in the cytosol. Meso-diaminopimelate D-dehydrogenase (EC 1.4.1.16), encoded by 195103.1.554.peg.
- 7,8-dihydroneopterin 3-triphosphate(4-) + H2O => Dihydroneopterin monophosphate + H+ + Diphosphate in the cytosol. Dihydroneopterin triphosphate pyrophosphatase (EC 3.6.1.-), no gene assigned.
- Dihydroneopterin monophosphate + H2O => Dihydroneopterin + phosphate in the cytosol. Dihydroneopterin monophosphate dephosphorylase (EC 3.6.1.-), no gene assigned.
- 5-formyltetrahydrofolate(2-) + ATP => ADP + 5,10-Methenyltetrahydrofolate + phosphate in the cytosol. 5-Formethyltetrahydrofolate Cyclo-Ligase (EC 6.3.3.2), encoded by g.203.peg.1904.
- GTP + H2O => Formamidopyrimidine nucleoside triphosphate in the cytosol. GTP 7, 8-8, 9-Dihydrolase (EC 3.5.4.16), encoded by g.203.peg.497 or g.203.peg.361.
- Formamidopyrimidine nucleoside triphosphate + H2O => 2,5-Diaminopyrimidine nucleoside triphosphate + Formate + H+ in the cytosol. Formamidopyrimidine Nucleoside Triphosphate 7, 8-8, 9-Dihydrolase (EC 3.5.4.16), encoded by g.203.peg.497 or g.203.peg.361.
- 2,5-Diaminopyrimidine nucleoside triphosphate => 2,5-Diamino-6-(5-triphosphoryl-3,4-trihydroxy-2-oxopentyl)- amino-4-oxopyrimidine in the cytosol. GTP 7, 8-8, 9-Dihydrolase (EC 3.5.4.16), encoded by g.203.peg.497 or g.203.peg.361.
- 7,8-dihydroneopterin 3-triphosphate(4-) + H2O => 2,5-Diamino-6-(5-triphosphoryl-3,4-trihydroxy-2-oxopentyl)- amino-4-oxopyrimidine in the cytosol. 2-Amino-4-Hydroxy-6- (Erythro-1, 2, 3-Trihydroxypropyl) Dihydropteridine Triphosphate 7, 8-8, 9-Dihydrolase (EC 3.5.4.16), encoded by g.203.peg.497 or g.203.peg.361.